Cardiolipin Biosynthesis CL(i-12:0/i-16:0/i-19:0/a-17:0) (SMP0052590, PW053498)

Organism: Homo sapiens
Category: Disease

Reactions and transport:
1. NADH + Dihydroxyacetone phosphate + Hydrogen Ion => NAD + Glycerol 3-phosphate; catalysed by Glycerol-3-phosphate dehydrogenase [NAD(+)], cytoplasmic (GPD1)
2. Isododecanoyl-CoA + Glycerol 3-phosphate => Coenzyme A + LPA(i-12:0/0:0); catalysed by Glycerol-3-phosphate acyltransferase 1, mitochondrial (GPAM)
3. LPA(i-12:0/0:0) + Isohexadecanoyl-CoA => Coenzyme A + PA(i-12:0/i-16:0); catalysed by 1-acyl-sn-glycerol-3-phosphate acyltransferase epsilon (AGPAT5)
4. Cytidine triphosphate + PA(i-12:0/i-16:0) => CDP-DG(i-12:0/i-16:0) + Pyrophosphate; catalysed by Phosphatidate cytidylyltransferase 2 (CDS2); EC 2.7.7.41
5. CDP-DG(i-12:0/i-16:0) + Glycerol 3-phosphate => Cytidine monophosphate + PGP(i-12:0/i-16:0); catalysed by CDP-diacylglycerol--glycerol-3-phosphate 3-phosphatidyltransferase, mitochondrial (PGS1); EC 2.7.8.5
6. Water + PGP(i-12:0/i-16:0) => PG(i-12:0/i-16:0) + Phosphate; catalysed by Phosphatidylglycerophosphatase and protein-tyrosine phosphatase 1 (PTPMT1)
7. CDP-DG(i-19:0/a-17:0) + PG(i-12:0/i-16:0) => Cytidine monophosphate + CL(i-12:0/i-16:0/i-19:0/a-17:0); catalysed by Cardiolipin synthase (CRLS1)

Linked pathways:
Glycolysis via Dihydroxyacetone phosphate

Proteins:
Phosphatidate cytidylyltransferase 2 (CDS2, O95674); Cardiolipin synthase (CRLS1, Q9UJA2); CDP-diacylglycerol--glycerol-3-phosphate 3-phosphatidyltransferase, mitochondrial (PGS1, Q32NB8); Glycerol-3-phosphate acyltransferase 1, mitochondrial (GPAM, Q9HCL2); Glycerol-3-phosphate dehydrogenase [NAD(+)], cytoplasmic (GPD1, P21695); Phosphatidylglycerophosphatase and protein-tyrosine phosphatase 1 (PTPMT1, Q8WUK0); 1-acyl-sn-glycerol-3-phosphate acyltransferase epsilon (AGPAT5, Q9NUQ2)

Metabolites:
CDP-DG(i-12:0/i-16:0); CDP-DG(i-19:0/a-17:0); CL(i-12:0/i-16:0/i-19:0/a-17:0); Coenzyme A; Cytidine monophosphate; Cytidine triphosphate; Dihydroxyacetone phosphate; Glycerol 3-phosphate; Hydrogen Ion; Isododecanoyl-CoA; Isohexadecanoyl-CoA; LPA(i-12:0/0:0); NAD; NADH; PA(i-12:0/i-16:0); PG(i-12:0/i-16:0); PGP(i-12:0/i-16:0); Phosphate; Pyrophosphate; Water

Summary:
Cardiolipin (CL) is an important component of the inner mitochondrial membrane where it constitutes about 20% of the total lipid composition. It is essential for the optimal function of numerous enzymes that are involved in mitochondrial energy metabolism. (Wikipedia) Cardiolipin biosynthesis occurs mainly in the mitochondria, but there also exists an alternative synthesis route for CDP-diacylglycerol that takes place in the endoplasmic reticulum. This second route may supplement this pathway. All membrane-localized enzymes are coloured dark green in the image. First, dihydroxyacetone phosphate (or glycerone phosphate) from glycolysis is used by the cytosolic enzyme glycerol-3-phosphate dehydrogenase [NAD(+)] to synthesize sn-glycerol 3-phosphate. Second, the mitochondrial outer membrane enzyme glycerol-3-phosphate acyltransferase esterifies an acyl-group to the sn-1 position of sn-glycerol 3-phosphate to form 1-acyl-sn-glycerol 3-phosphate (lysophosphatidic acid or LPA). Third, the enzyme 1-acyl-sn-glycerol-3-phosphate acyltransferase converts LPA into phosphatidic acid (PA or 1,2-diacyl-sn-glycerol 3-phosphate) by esterifying an acyl-group to the sn-2 position of the glycerol backbone. PA is then transferred to the inner mitochondrial membrane to continue cardiolipin synthesis. Fourth, magnesium-dependent phosphatidate cytidylyltransferase catalyzes the conversion of PA into CDP-diacylglycerol. Fifth, CDP-diacylglycerol--glycerol-3-phosphate 3-phosphatidyltransferase synthesizes phosphatidylglycerophosphate (PGP). Sixth, phosphatidylglycerophosphatase and protein-tyrosine phosphatase dephosphorylates PGP to form phosphatidylglycerol (PG). Last, cardiolipin synthase catalyzes the synthesis of cardiolipin by transferring a phosphatidyl group from a second CDP-diacylglycerol to PG. It requires a divalent metal cation cofactor. Newly synthesized cardiolipins undergo remodeling, a process carried out by the enzyme tafazzin. A mutated tafazzin gene disrupts this post-synthetic remodeling and causes Barth syndrome (BTHS), an X-linked human disease (PMID: 16973164). BTHS patients seem to lack acyl specificity and consequently, many potential cardiolipin species can exist (PMID: 16226238).

References:
PMID 16678169, PMID 21173190, PMID 22409430, PMID 18238778, PMID 16460752, PMID 24549054, PMID 7772607, PMID 14702039, PMID 17974005